KBase model GCF_000011245.1: Glycine, serine and threonine metabolism
Organism: Oceanobacillus iheyensis HTE831
22 reactions and 32 genes.
The model file names no subsystems; reactions are grouped by the subsystem or pathway that their identifiers have in BiGG, VMH, KEGG or MetaCyc, so a group may be only a fragment of its pathway.

- ATP + L-Aspartate <-> ADP + 4-Phospho-L-aspartate in the cytosol. ATP:L-aspartate 4-phosphotransferase (EC 2.7.2.4), encoded by OB_RS09625 and OB_RS08335.
- NADPH + H+ + 4-Phospho-L-aspartate -> NADP + Phosphate + L-Aspartate4-semialdehyde in the cytosol. L-Aspartate-4-semialdehyde:NADP+ oxidoreductase (phosphorylating) (EC 1.2.1.11), encoded by OB_RS08330.
- NAD + L-Homoserine <-> NADH + H+ + L-Aspartate4-semialdehyde in the cytosol. L-Homoserine:NAD+ oxidoreductase (EC 1.1.1.3), encoded by OB_RS02550.
- NADP + L-Homoserine <-> NADPH + H+ + L-Aspartate4-semialdehyde in the cytosol. L-Homoserine:NADP+ oxidoreductase (EC 1.1.1.3), encoded by OB_RS02550.
- ATP + Glycerate <-> ADP + H+ + 3-Phosphoglycerate in the cytosol. ATP:(R)-glycerate 3-phosphotransferase (EC 2.7.1.31), encoded by OB_RS16795 and OB_RS01645 and OB_RS04235 and OB_RS01755 and OB_RS14235.
- NAD + 3-Phosphoglycerate <-> NADH + H+ + 3-Phosphonooxypyruvate in the cytosol. 3-Phospho-D-glycerate:NAD+ 2-oxidoreductase (EC 1.1.1.95), encoded by OB_RS14405 and OB_RS11755 and OB_RS14530 and OB_RS13445.
- NADP + Glycerate <-> NADPH + H+ + Hydroxypyruvate in the cytosol. D-Glycerate:NADP+ 2-oxidoreductase (EC 1.1.1.79, 1.1.1.81), encoded by OB_RS14550 and OB_RS12120.
- NAD + Glycerate <-> NADH + H+ + Hydroxypyruvate in the cytosol. D-Glycerate:NAD+ 2-oxidoreductase (EC 1.1.1.26, 1.1.1.29, 1.1.1.81), encoded by OB_RS14550 and OB_RS12120.
- ATP + L-Homoserine <-> ADP + H+ + O-Phospho-L-homoserine in the cytosol. ATP:L-homoserine O-phosphotransferase (EC 2.7.1.39), encoded by OB_RS02540.
- H2O + O-Phospho-L-homoserine -> Phosphate + L-Threonine in the cytosol. O-phospho-L-homoserine phosphate-lyase (adding water;L-threonine-forming) (EC 4.2.3.1, 4.2.99.2), encoded by OB_RS02545.
- L-Threonine -> NH3 + 2-Oxobutyrate in the cytosol. L-threonine ammonia-lyase (2-oxobutanoate-forming) (EC 4.3.1.19), encoded by OB_RS13395.
- NAD + L-Threonine <-> NADH + H+ + L-2-Amino-acetoacetate in the cytosol. L-Threonine:NAD+ oxidoreductase (EC 1.1.1.103), encoded by OB_RS15570.
- Acetyl-CoA + Glycine <-> CoA + L-2-Amino-acetoacetate in the cytosol. Acetyl-CoA:glycine C-acetyltransferase (EC 2.3.1.29), encoded by OB_RS15575.
- Homocysteine + BET -> L-Methionine + Dimethylglycine in the cytosol. Trimethylaminoacetate:L-homosysteine S-methyltransferase (EC 2.1.1.5), encoded by OB_RS03765.
- H2O + phosphoserine -> Phosphate + L-Serine in the cytosol. O-phospho-L-serine phosphohydrolase (EC 3.1.3.3), encoded by OB_RS03380.
- L-Serine -> NH3 + Pyruvate in the cytosol. L-serine ammonia-lyase (EC 4.2.1.13, 4.3.1.17, 4.3.1.19), encoded by OB_RS07875 and OB_RS07870.
- H2O + Glycine + 5-10-Methylenetetrahydrofolate <-> L-Serine + Tetrahydrofolate in the cytosol. 5,10-Methylenetetrahydrofolate:glycine hydroxymethyltransferase (EC 2.1.2.1), encoded by OB_RS15240.
- L-Serine + Indoleglycerol phosphate -> H2O + L-Tryptophan + Glyceraldehyde3-phosphate in the cytosol. L-serine hydro-lyase [adding 1-C-(indol-3-yl)glycerol 3-phosphate; L-tryptophan and glyceraldehyde-3-phosphate-forming] (EC 4.2.1.20), encoded by OB_RS02835 and OB_RS02830.
- Tetrahydrofolate + S-Aminomethyldihydrolipoylprotein -> NH3 + 5-10-Methylenetetrahydrofolate + Dihydrolipolprotein in the cytosol. S-aminomethyldihydrolipoylprotein:(6S)-tetrahydrofolate aminomethyltransferase (ammonia-forming) (EC 2.1.2.10), encoded by OB_RS12275 and OB_RS09790.
- NAD + Dihydrolipolprotein <-> NADH + H+ + Lipoylprotein in the cytosol. dihydrolipoylprotein:NAD+ oxidoreductase (EC 1.8.1.4), encoded by OB_RS12275 or (OB_RS09780 and OB_RS12275 and OB_RS09785).
- Glycine + H+ + Lipoylprotein -> CO2 + S-Aminomethyldihydrolipoylprotein in the cytosol. glycine:lipoylprotein oxidoreductase (decarboxylating and acceptor-aminomethylating) (EC 1.4.4.2), encoded by OB_RS09780 or OB_RS09785.
- H2O + Cystathionine -> NH3 + L-Cysteine + 2-Oxobutyrate in the cytosol. L-cystathionine cysteine-lyase (deaminating; 2-oxobutanoate-forming) (EC 4.4.1.1), encoded by OB_RS05880.

Genes: OB_RS07875, OB_RS07870, OB_RS12275, OB_RS09780, OB_RS09785, OB_RS09625, OB_RS08335, OB_RS16795, OB_RS01645, OB_RS04235, OB_RS01755, OB_RS14235, OB_RS15240, OB_RS02550, OB_RS08330, OB_RS13395, OB_RS14550, OB_RS12120, OB_RS02540, OB_RS03765, OB_RS03380, OB_RS02545, OB_RS14405, OB_RS11755, OB_RS14530, OB_RS13445, OB_RS09790, OB_RS15570, OB_RS05880, OB_RS02835, OB_RS02830, OB_RS15575